AGORA2 Staphylococcus aureus subsp aureus ATCC 51811: Vitamin B2 metabolism
Organism: Staphylococcus aureus subsp aureus ATCC 51811
14 reactions and 13 genes.

1. 3,4-Dihydroxy-2-butanone-4-phosphate synthase (DB4PS), EC 4.1.99.12
   D-ribulose 5-phosphate(2-) => 3,4-dihydroxy-2-butanone 4-phosphate + Formate + proton  (cytosol)
   Genes: 762962.3.221_6.peg

2. riboflavin synthase (RBFSa), EC 2.5.1.9
   4-(1-D-Ribitylamino)-5-aminouracil + 3,4-dihydroxy-2-butanone 4-phosphate => 6,7-Dimethyl-8-(1-D-ribityl)lumazine + 2 Water + hydrogenphosphate  (cytosol)
   Genes: 762962.3.222_8.peg

3. riboflavin synthase (RBFSb), EC 2.5.1.9
   2 6,7-Dimethyl-8-(1-D-ribityl)lumazine => 4-(1-D-Ribitylamino)-5-aminouracil + Riboflavin  (cytosol)
   Genes: 762962.3.220_10.peg

4. Riboflavin Kinase (RBFK), EC 2.7.1.26
   ATP + Riboflavin => ADP + FMN + proton  (cytosol)
   Genes: 762962.3.783_19_17.peg

5. FMN Adenylyltransferase (FMNAT), EC 2.7.7.2
   ATP + FMN + proton => Flavin adenine dinucleotide oxidized + Diphosphate  (cytosol)
   Genes: 762962.3.783_19_17.peg

6. FMN reductase (FMNRx), EC 1.5.1.29
   FMN + proton + Nicotinamide adenine dinucleotide - reduced => Reduced FMN + Nicotinamide adenine dinucleotide  (cytosol)
   Genes: HMPREF0782_RS11095

7. diaminohydroxyphosphoribosylaminopryrimidine deaminase (25drapp) (DHPPDA2), EC 3.5.4.26
   2,5-Diamino-6-(ribosylamino)-4-(3H)-pyrimidinone 5-phosphate + Water + proton => 5-Amino-6-(5-phosphoribosylamino)uracil + Ammonium  (cytosol)
   Genes: 762962.3.219_2_5.peg

8. 5-amino-6-(5-phosphoribosylamino)uracil reductase (APRAUR), EC 1.1.1.193
   5-Amino-6-(5-phosphoribosylamino)uracil + proton + Nicotinamide adenine dinucleotide phosphate - reduced => 5-Amino-6-(5-phosphoribitylamino)uracil + Nicotinamide adenine dinucleotide phosphate  (cytosol)
   Genes: 762962.3.219_2_5.peg

9. pyrimidine phosphatase (PMDPHT), EC 3.1.3.-
   5-Amino-6-(5-phosphoribitylamino)uracil + Water => 4-(1-D-Ribitylamino)-5-aminouracil + hydrogenphosphate  (cytosol)
   Genes: 762962.3.1099.peg

10. Ferroxidase (FERO), EC 1.16.3.1
   4 Fe2+ + 4 proton + O2 => 4 Fe3+ + 2 Water  (cytosol)
   Genes: HMPREF0782_RS15340

11. GTP cyclohydrolase II (GTPCII), EC 3.5.4.25
   GTP + 3 Water => 2,5-Diamino-6-hydroxy-4-(5-phosphoribosylamino)-pyrimidine + Formate + 2 proton + Diphosphate  (cytosol)
   Genes: 762962.3.221_6.peg

12. diaminohydroxyphosphoribosylaminopyrimidine deaminase (DHPPDA), EC 3.5.4.26
   2,5-Diamino-6-hydroxy-4-(5-phosphoribosylamino)-pyrimidine + Water + proton => 5-Amino-6-(5-phosphoribosylamino)uracil + Ammonium  (cytosol)
   Genes: HMPREF0782_RS04580 and HMPREF0782_RS04580

13. GTP diphosphokinase (GTPDPK), EC 2.7.6.5
   ATP + GTP => AMP + Guanosine 3-diphosphate 5-triphosphate + proton  (cytosol)
   Genes: HMPREF0782_RS05205 or (HMPREF0782_RS08555 or HMPREF0782_RS13550)

14. 5-Nucleotidase (dTMP) (NTD5_a), EC 3.1.3.35, 3.1.3.5, 3.1.3.89
   Water + NMN => hydrogenphosphate + N-Ribosylnicotinamide  (cytosol)
   Genes: HMPREF0782_RS12420

Genes: 762962.3.219_2_5.peg, 762962.3.221_6.peg, HMPREF0782_RS04580, HMPREF0782_RS15340, 762962.3.783_19_17.peg, HMPREF0782_RS11095, HMPREF0782_RS05205, HMPREF0782_RS08555, HMPREF0782_RS13550, HMPREF0782_RS12420, 762962.3.1099.peg, 762962.3.222_8.peg, 762962.3.220_10.peg